One subsystem of The Consensus Genome-Scale Metabolic Model of Yeast (hongzhonglu/digital_cell_course), a genome-scale metabolic model of Saccharomyces cerevisiae S288C: 150 reactions and 16 genes.

reaction | equation | compartment | EC | gene rule | PMID
4PP-IP5 depyrophosphorylation to IP6 | 4-diphospho-1D-myo-inositol pentakisphosphate + H2O => H+ + myo-inositol hexakisphosphate + phosphate | cytoplasm | 2.7.4.21, 2.7.4.24, 3.6.1.52, 3.6.1.60 | VIP1 or DDP1 | 17412958
5-diphosphoinositol-1,2,3,4,6-pentakisphosphate diphosphohydrolase | 5-diphospho-1D-myo-inositol pentakisphosphate + H2O => H+ + myo-inositol hexakisphosphate + phosphate | cytoplasm | 3.6.1.52, 3.6.1.60 | DDP1 | 10419486
6PP-IP5 depyrophosphorylation to IP6 | 6-diphospho-1D-myo-inositol pentakisphosphate + H2O => H+ + myo-inositol hexakisphosphate + phosphate | cytoplasm | 2.7.4.21, 2.7.4.24, 3.6.1.52, 3.6.1.60 | VIP1 or DDP1 | 17412958
diphosphoinositol-1,3,4,6-tetrakisphosphate diphosphohydrolase | 5,6-bis(diphospho)-1D-myo-inositol tetrakisphosphate + 3 H2O => 3 H+ + myo-inositol 1,3,4,5,6-pentakisphosphate + 3 phosphate | cytoplasm | 3.6.1.52, 3.6.1.60 | DDP1 | 10419486
myo-inositol-1-phosphate synthase | D-glucose 6-phosphate => 1D-myo-inositol 1-phosphate | cytoplasm | 5.5.1.4 | INO1 | -
myo-inositol 1-phosphatase | 1D-myo-inositol 1-phosphate + H2O => myo-inositol + phosphate | cytoplasm | 3.1.3.25 | INM2 or INM1 | 10844654
PI synthase (1-16:0, 2-16:1), ER membrane | CDP-diacylglycerol (1-16:0, 2-16:1) + myo-inositol => 2 H+ + CMP + 1-phosphatidyl-1D-myo-inositol (1-16:0, 2-16:1) | endoplasmic reticulum membrane | 2.7.8.11 | PIS1 | 22345606
PI synthase (1-16:1, 2-16:1), ER membrane | CDP-diacylglycerol (1-16:1, 2-16:1) + myo-inositol => 2 H+ + CMP + 1-phosphatidyl-1D-myo-inositol (1-16:1, 2-16:1) | endoplasmic reticulum membrane | 2.7.8.11 | PIS1 | 22345606
PI synthase (1-18:0, 2-16:1), ER membrane | CDP-diacylglycerol (1-18:0, 2-16:1) + myo-inositol => 2 H+ + CMP + 1-phosphatidyl-1D-myo-inositol (1-18:0, 2-16:1) | endoplasmic reticulum membrane | 2.7.8.11 | PIS1 | 22345606
PI synthase (1-18:1, 2-16:1), ER membrane | CDP-diacylglycerol (1-18:1, 2-16:1) + myo-inositol => 2 H+ + CMP + 1-phosphatidyl-1D-myo-inositol (1-18:1, 2-16:1) | endoplasmic reticulum membrane | 2.7.8.11 | PIS1 | 22345606
PI synthase (1-16:0, 2-18:1), ER membrane | CDP-diacylglycerol (1-16:0, 2-18:1) + myo-inositol => 2 H+ + CMP + 1-phosphatidyl-1D-myo-inositol (1-16:0, 2-18:1) | endoplasmic reticulum membrane | 2.7.8.11 | PIS1 | 22345606
PI synthase (1-16:1, 2-18:1), ER membrane | CDP-diacylglycerol (1-16:1, 2-18:1) + myo-inositol => 2 H+ + CMP + 1-phosphatidyl-1D-myo-inositol (1-16:1, 2-18:1) | endoplasmic reticulum membrane | 2.7.8.11 | PIS1 | 22345606
PI synthase (1-18:0, 2-18:1), ER membrane | CDP-diacylglycerol (1-18:0, 2-18:1) + myo-inositol => 2 H+ + CMP + 1-phosphatidyl-1D-myo-inositol (1-18:0, 2-18:1) | endoplasmic reticulum membrane | 2.7.8.11 | PIS1 | 22345606
PI synthase (1-18:1, 2-18:1), ER membrane | CDP-diacylglycerol (1-18:1, 2-18:1) + myo-inositol => 2 H+ + CMP + 1-phosphatidyl-1D-myo-inositol (1-18:1, 2-18:1) | endoplasmic reticulum membrane | 2.7.8.11 | PIS1 | 22345606
phosphatidylinositol 4-kinase (1-16:0, 2-16:1), nucleus | ATP + H+ + 1-phosphatidyl-1D-myo-inositol (1-16:0, 2-16:1) => ADP + 1-phosphatidyl-1D-myo-inositol 4-phosphate (1-16:0, 2-16:1) | nucleus | 2.7.1.67 | PIK1 | 22345606
PI 4-P 5-kinase (1-16:0, 2-16:1), nucleus | ATP + H+ + 1-phosphatidyl-1D-myo-inositol 4-phosphate (1-16:0, 2-16:1) => ADP + 1-phosphatidyl-1D-myo-inositol 4,5-bisphosphate (1-16:0, 2-16:1) | nucleus | 2.7.1.68 | MSS4 | 22345606
phosphatidylinositol 4-kinase (1-16:1, 2-16:1), nucleus | ATP + H+ + 1-phosphatidyl-1D-myo-inositol (1-16:1, 2-16:1) => ADP + 1-phosphatidyl-1D-myo-inositol 4-phosphate (1-16:1, 2-16:1) | nucleus | 2.7.1.67 | PIK1 | 22345606
PI 4-P 5-kinase (1-16:1, 2-16:1), nucleus | ATP + H+ + 1-phosphatidyl-1D-myo-inositol 4-phosphate (1-16:1, 2-16:1) => ADP + 1-phosphatidyl-1D-myo-inositol 4,5-bisphosphate (1-16:1, 2-16:1) | nucleus | 2.7.1.68 | MSS4 | 22345606
phosphatidylinositol 4-kinase (1-18:0, 2-16:1), nucleus | ATP + H+ + 1-phosphatidyl-1D-myo-inositol (1-18:0, 2-16:1) => ADP + 1-phosphatidyl-1D-myo-inositol 4-phosphate (1-18:0, 2-16:1) | nucleus | 2.7.1.67 | PIK1 | 22345606
PI 4-P 5-kinase (1-18:0, 2-16:1), nucleus | ATP + H+ + 1-phosphatidyl-1D-myo-inositol 4-phosphate (1-18:0, 2-16:1) => ADP + 1-phosphatidyl-1D-myo-inositol 4,5-bisphosphate (1-18:0, 2-16:1) | nucleus | 2.7.1.68 | MSS4 | 22345606
phosphatidylinositol 4-kinase (1-18:1, 2-16:1), nucleus | ATP + H+ + 1-phosphatidyl-1D-myo-inositol (1-18:1, 2-16:1) => ADP + 1-phosphatidyl-1D-myo-inositol 4-phosphate (1-18:1, 2-16:1) | nucleus | 2.7.1.67 | PIK1 | 22345606
PI 4-P 5-kinase (1-18:1, 2-16:1), nucleus | ATP + H+ + 1-phosphatidyl-1D-myo-inositol 4-phosphate (1-18:1, 2-16:1) => ADP + 1-phosphatidyl-1D-myo-inositol 4,5-bisphosphate (1-18:1, 2-16:1) | nucleus | 2.7.1.68 | MSS4 | 22345606
phosphatidylinositol 4-kinase (1-16:0, 2-18:1), nucleus | ATP + H+ + 1-phosphatidyl-1D-myo-inositol (1-16:0, 2-18:1) => ADP + 1-phosphatidyl-1D-myo-inositol 4-phosphate (1-16:0, 2-18:1) | nucleus | 2.7.1.67 | PIK1 | 22345606
PI 4-P 5-kinase (1-16:0, 2-18:1), nucleus | ATP + H+ + 1-phosphatidyl-1D-myo-inositol 4-phosphate (1-16:0, 2-18:1) => ADP + 1-phosphatidyl-1D-myo-inositol 4,5-bisphosphate (1-16:0, 2-18:1) | nucleus | 2.7.1.68 | MSS4 | 22345606
phosphatidylinositol 4-kinase (1-16:1, 2-18:1), nucleus | ATP + H+ + 1-phosphatidyl-1D-myo-inositol (1-16:1, 2-18:1) => ADP + 1-phosphatidyl-1D-myo-inositol 4-phosphate (1-16:1, 2-18:1) | nucleus | 2.7.1.67 | PIK1 | 22345606
PI 4-P 5-kinase (1-16:1, 2-18:1), nucleus | ATP + H+ + 1-phosphatidyl-1D-myo-inositol 4-phosphate (1-16:1, 2-18:1) => ADP + 1-phosphatidyl-1D-myo-inositol 4,5-bisphosphate (1-16:1, 2-18:1) | nucleus | 2.7.1.68 | MSS4 | 22345606
phosphatidylinositol 4-kinase (1-18:0, 2-18:1), nucleus | ATP + H+ + 1-phosphatidyl-1D-myo-inositol (1-18:0, 2-18:1) => ADP + 1-phosphatidyl-1D-myo-inositol 4-phosphate (1-18:0, 2-18:1) | nucleus | 2.7.1.67 | PIK1 | 22345606
PI 4-P 5-kinase (1-18:0, 2-18:1), nucleus | ATP + H+ + 1-phosphatidyl-1D-myo-inositol 4-phosphate (1-18:0, 2-18:1) => ADP + 1-phosphatidyl-1D-myo-inositol 4,5-bisphosphate (1-18:0, 2-18:1) | nucleus | 2.7.1.68 | MSS4 | 22345606
phosphatidylinositol 4-kinase (1-18:1, 2-18:1), nucleus | ATP + H+ + 1-phosphatidyl-1D-myo-inositol (1-18:1, 2-18:1) => ADP + 1-phosphatidyl-1D-myo-inositol 4-phosphate (1-18:1, 2-18:1) | nucleus | 2.7.1.67 | PIK1 | 22345606
PI 4-P 5-kinase (1-18:1, 2-18:1), nucleus | ATP + H+ + 1-phosphatidyl-1D-myo-inositol 4-phosphate (1-18:1, 2-18:1) => ADP + 1-phosphatidyl-1D-myo-inositol 4,5-bisphosphate (1-18:1, 2-18:1) | nucleus | 2.7.1.68 | MSS4 | 22345606
PI 3-P 5-kinase (1-16:0, 2-16:1), vacuolar membrane | H+ + ATP + 1-phosphatidyl-1D-myo-inositol 3-phosphate (1-16:0, 2-16:1) => ADP + 1-phosphatidyl-1D-myo-inositol 3,5-bisphosphate (1-16:0, 2-16:1) | vacuolar membrane | 2.7.1.150 | FAB1 | 22345606
PI 3-P 5-kinase (1-16:1, 2-16:1), vacuolar membrane | H+ + ATP + 1-phosphatidyl-1D-myo-inositol 3-phosphate (1-16:1, 2-16:1) => ADP + 1-phosphatidyl-1D-myo-inositol 3,5-bisphosphate (1-16:1, 2-16:1) | vacuolar membrane | 2.7.1.150 | FAB1 | 22345606
PI 3-P 5-kinase (1-18:0, 2-16:1), vacuolar membrane | H+ + ATP + 1-phosphatidyl-1D-myo-inositol 3-phosphate (1-18:0, 2-16:1) => ADP + 1-phosphatidyl-1D-myo-inositol 3,5-bisphosphate (1-18:0, 2-16:1) | vacuolar membrane | 2.7.1.150 | FAB1 | 22345606
PI 3-P 5-kinase (1-18:1, 2-16:1), vacuolar membrane | H+ + ATP + 1-phosphatidyl-1D-myo-inositol 3-phosphate (1-18:1, 2-16:1) => ADP + 1-phosphatidyl-1D-myo-inositol 3,5-bisphosphate (1-18:1, 2-16:1) | vacuolar membrane | 2.7.1.150 | FAB1 | 22345606
PI 3-P 5-kinase (1-16:0, 2-18:1), vacuolar membrane | H+ + ATP + 1-phosphatidyl-1D-myo-inositol 3-phosphate (1-16:0, 2-18:1) => ADP + 1-phosphatidyl-1D-myo-inositol 3,5-bisphosphate (1-16:0, 2-18:1) | vacuolar membrane | 2.7.1.150 | FAB1 | 22345606
PI 3-P 5-kinase (1-16:1, 2-18:1), vacuolar membrane | H+ + ATP + 1-phosphatidyl-1D-myo-inositol 3-phosphate (1-16:1, 2-18:1) => ADP + 1-phosphatidyl-1D-myo-inositol 3,5-bisphosphate (1-16:1, 2-18:1) | vacuolar membrane | 2.7.1.150 | FAB1 | 22345606
PI 3-P 5-kinase (1-18:0, 2-18:1), vacuolar membrane | H+ + ATP + 1-phosphatidyl-1D-myo-inositol 3-phosphate (1-18:0, 2-18:1) => ADP + 1-phosphatidyl-1D-myo-inositol 3,5-bisphosphate (1-18:0, 2-18:1) | vacuolar membrane | 2.7.1.150 | FAB1 | 22345606
PI 3-P 5-kinase (1-18:1, 2-18:1), vacuolar membrane | H+ + ATP + 1-phosphatidyl-1D-myo-inositol 3-phosphate (1-18:1, 2-18:1) => ADP + 1-phosphatidyl-1D-myo-inositol 3,5-bisphosphate (1-18:1, 2-18:1) | vacuolar membrane | 2.7.1.150 | FAB1 | 22345606
PI 3-P phosphatase (1-16:0, 2-16:1), ER membrane | H2O + 1-phosphatidyl-1D-myo-inositol 3-phosphate (1-16:0, 2-16:1) => 2 H+ + phosphate + 1-phosphatidyl-1D-myo-inositol (1-16:0, 2-16:1) | endoplasmic reticulum membrane | 3.1.3.- | SAC1 | 22345606
PI 3-P phosphatase (1-16:1, 2-16:1), ER membrane | H2O + 1-phosphatidyl-1D-myo-inositol 3-phosphate (1-16:1, 2-16:1) => 2 H+ + phosphate + 1-phosphatidyl-1D-myo-inositol (1-16:1, 2-16:1) | endoplasmic reticulum membrane | 3.1.3.- | SAC1 | 22345606
PI 3-P phosphatase (1-18:0, 2-16:1), ER membrane | H2O + 1-phosphatidyl-1D-myo-inositol 3-phosphate (1-18:0, 2-16:1) => 2 H+ + phosphate + 1-phosphatidyl-1D-myo-inositol (1-18:0, 2-16:1) | endoplasmic reticulum membrane | 3.1.3.- | SAC1 | 22345606
PI 3-P phosphatase (1-18:1, 2-16:1), ER membrane | H2O + 1-phosphatidyl-1D-myo-inositol 3-phosphate (1-18:1, 2-16:1) => 2 H+ + phosphate + 1-phosphatidyl-1D-myo-inositol (1-18:1, 2-16:1) | endoplasmic reticulum membrane | 3.1.3.- | SAC1 | 22345606
PI 3-P phosphatase (1-16:0, 2-18:1), ER membrane | H2O + 1-phosphatidyl-1D-myo-inositol 3-phosphate (1-16:0, 2-18:1) => 2 H+ + phosphate + 1-phosphatidyl-1D-myo-inositol (1-16:0, 2-18:1) | endoplasmic reticulum membrane | 3.1.3.- | SAC1 | 22345606
PI 3-P phosphatase (1-16:1, 2-18:1), ER membrane | H2O + 1-phosphatidyl-1D-myo-inositol 3-phosphate (1-16:1, 2-18:1) => 2 H+ + phosphate + 1-phosphatidyl-1D-myo-inositol (1-16:1, 2-18:1) | endoplasmic reticulum membrane | 3.1.3.- | SAC1 | 22345606
PI 3-P phosphatase (1-18:0, 2-18:1), ER membrane | H2O + 1-phosphatidyl-1D-myo-inositol 3-phosphate (1-18:0, 2-18:1) => 2 H+ + phosphate + 1-phosphatidyl-1D-myo-inositol (1-18:0, 2-18:1) | endoplasmic reticulum membrane | 3.1.3.- | SAC1 | 22345606
PI 3-P phosphatase (1-18:1, 2-18:1), ER membrane | H2O + 1-phosphatidyl-1D-myo-inositol 3-phosphate (1-18:1, 2-18:1) => 2 H+ + phosphate + 1-phosphatidyl-1D-myo-inositol (1-18:1, 2-18:1) | endoplasmic reticulum membrane | 3.1.3.- | SAC1 | 22345606
PI 3-P phosphatase (1-16:0, 2-16:1), Golgi membrane | H2O + 1-phosphatidyl-1D-myo-inositol 3-phosphate (1-16:0, 2-16:1) => phosphate + 2 H+ + 1-phosphatidyl-1D-myo-inositol (1-16:0, 2-16:1) | Golgi membrane | 3.1.3.- | SAC1 | 22345606
PI 3-P phosphatase (1-16:1, 2-16:1), Golgi membrane | H2O + 1-phosphatidyl-1D-myo-inositol 3-phosphate (1-16:1, 2-16:1) => phosphate + 2 H+ + 1-phosphatidyl-1D-myo-inositol (1-16:1, 2-16:1) | Golgi membrane | 3.1.3.- | SAC1 | 22345606
PI 3-P phosphatase (1-18:0, 2-16:1), Golgi membrane | H2O + 1-phosphatidyl-1D-myo-inositol 3-phosphate (1-18:0, 2-16:1) => phosphate + 2 H+ + 1-phosphatidyl-1D-myo-inositol (1-18:0, 2-16:1) | Golgi membrane | 3.1.3.- | SAC1 | 22345606
PI 3-P phosphatase (1-18:1, 2-16:1), Golgi membrane | H2O + 1-phosphatidyl-1D-myo-inositol 3-phosphate (1-18:1, 2-16:1) => phosphate + 2 H+ + 1-phosphatidyl-1D-myo-inositol (1-18:1, 2-16:1) | Golgi membrane | 3.1.3.- | SAC1 | 22345606
PI 3-P phosphatase (1-16:0, 2-18:1), Golgi membrane | H2O + 1-phosphatidyl-1D-myo-inositol 3-phosphate (1-16:0, 2-18:1) => phosphate + 2 H+ + 1-phosphatidyl-1D-myo-inositol (1-16:0, 2-18:1) | Golgi membrane | 3.1.3.- | SAC1 | 22345606
PI 3-P phosphatase (1-16:1, 2-18:1), Golgi membrane | H2O + 1-phosphatidyl-1D-myo-inositol 3-phosphate (1-16:1, 2-18:1) => phosphate + 2 H+ + 1-phosphatidyl-1D-myo-inositol (1-16:1, 2-18:1) | Golgi membrane | 3.1.3.- | SAC1 | 22345606
PI 3-P phosphatase (1-18:0, 2-18:1), Golgi membrane | H2O + 1-phosphatidyl-1D-myo-inositol 3-phosphate (1-18:0, 2-18:1) => phosphate + 2 H+ + 1-phosphatidyl-1D-myo-inositol (1-18:0, 2-18:1) | Golgi membrane | 3.1.3.- | SAC1 | 22345606
PI 3-P phosphatase (1-18:1, 2-18:1), Golgi membrane | H2O + 1-phosphatidyl-1D-myo-inositol 3-phosphate (1-18:1, 2-18:1) => phosphate + 2 H+ + 1-phosphatidyl-1D-myo-inositol (1-18:1, 2-18:1) | Golgi membrane | 3.1.3.- | SAC1 | 22345606
PI 4-P phosphatase (1-16:0, 2-16:1), ER membrane | H2O + 1-phosphatidyl-1D-myo-inositol 4-phosphate (1-16:0, 2-16:1) => 2 H+ + phosphate + 1-phosphatidyl-1D-myo-inositol (1-16:0, 2-16:1) | endoplasmic reticulum membrane | 3.1.3.- | SAC1 | 22345606
PI 4-P phosphatase (1-16:1, 2-16:1), ER membrane | H2O + 1-phosphatidyl-1D-myo-inositol 4-phosphate (1-16:1, 2-16:1) => 2 H+ + phosphate + 1-phosphatidyl-1D-myo-inositol (1-16:1, 2-16:1) | endoplasmic reticulum membrane | 3.1.3.- | SAC1 | 22345606
PI 4-P phosphatase (1-18:0, 2-16:1), ER membrane | H2O + 1-phosphatidyl-1D-myo-inositol 4-phosphate (1-18:0, 2-16:1) => 2 H+ + phosphate + 1-phosphatidyl-1D-myo-inositol (1-18:0, 2-16:1) | endoplasmic reticulum membrane | 3.1.3.- | SAC1 | 22345606
PI 4-P phosphatase (1-18:1, 2-16:1), ER membrane | H2O + 1-phosphatidyl-1D-myo-inositol 4-phosphate (1-18:1, 2-16:1) => 2 H+ + phosphate + 1-phosphatidyl-1D-myo-inositol (1-18:1, 2-16:1) | endoplasmic reticulum membrane | 3.1.3.- | SAC1 | 22345606
PI 4-P phosphatase (1-16:0, 2-18:1), ER membrane | H2O + 1-phosphatidyl-1D-myo-inositol 4-phosphate (1-16:0, 2-18:1) => 2 H+ + phosphate + 1-phosphatidyl-1D-myo-inositol (1-16:0, 2-18:1) | endoplasmic reticulum membrane | 3.1.3.- | SAC1 | 22345606
PI 4-P phosphatase (1-16:1, 2-18:1), ER membrane | H2O + 1-phosphatidyl-1D-myo-inositol 4-phosphate (1-16:1, 2-18:1) => 2 H+ + phosphate + 1-phosphatidyl-1D-myo-inositol (1-16:1, 2-18:1) | endoplasmic reticulum membrane | 3.1.3.- | SAC1 | 22345606
PI 4-P phosphatase (1-18:0, 2-18:1), ER membrane | H2O + 1-phosphatidyl-1D-myo-inositol 4-phosphate (1-18:0, 2-18:1) => 2 H+ + phosphate + 1-phosphatidyl-1D-myo-inositol (1-18:0, 2-18:1) | endoplasmic reticulum membrane | 3.1.3.- | SAC1 | 22345606
PI 4-P phosphatase (1-18:1, 2-18:1), ER membrane | H2O + 1-phosphatidyl-1D-myo-inositol 4-phosphate (1-18:1, 2-18:1) => 2 H+ + phosphate + 1-phosphatidyl-1D-myo-inositol (1-18:1, 2-18:1) | endoplasmic reticulum membrane | 3.1.3.- | SAC1 | 22345606
PI 4-P phosphatase (1-16:0, 2-16:1), Golgi membrane | H2O + 1-phosphatidyl-1D-myo-inositol 4-phosphate (1-16:0, 2-16:1) => phosphate + 2 H+ + 1-phosphatidyl-1D-myo-inositol (1-16:0, 2-16:1) | Golgi membrane | 3.1.3.- | SAC1 | 22345606
PI 4-P phosphatase (1-16:1, 2-16:1), Golgi membrane | H2O + 1-phosphatidyl-1D-myo-inositol 4-phosphate (1-16:1, 2-16:1) => phosphate + 2 H+ + 1-phosphatidyl-1D-myo-inositol (1-16:1, 2-16:1) | Golgi membrane | 3.1.3.- | SAC1 | 22345606
PI 4-P phosphatase (1-18:0, 2-16:1), Golgi membrane | H2O + 1-phosphatidyl-1D-myo-inositol 4-phosphate (1-18:0, 2-16:1) => phosphate + 2 H+ + 1-phosphatidyl-1D-myo-inositol (1-18:0, 2-16:1) | Golgi membrane | 3.1.3.- | SAC1 | 22345606
PI 4-P phosphatase (1-18:1, 2-16:1), Golgi membrane | H2O + 1-phosphatidyl-1D-myo-inositol 4-phosphate (1-18:1, 2-16:1) => phosphate + 2 H+ + 1-phosphatidyl-1D-myo-inositol (1-18:1, 2-16:1) | Golgi membrane | 3.1.3.- | SAC1 | 22345606
PI 4-P phosphatase (1-16:0, 2-18:1), Golgi membrane | H2O + 1-phosphatidyl-1D-myo-inositol 4-phosphate (1-16:0, 2-18:1) => phosphate + 2 H+ + 1-phosphatidyl-1D-myo-inositol (1-16:0, 2-18:1) | Golgi membrane | 3.1.3.- | SAC1 | 22345606
PI 4-P phosphatase (1-16:1, 2-18:1), Golgi membrane | H2O + 1-phosphatidyl-1D-myo-inositol 4-phosphate (1-16:1, 2-18:1) => phosphate + 2 H+ + 1-phosphatidyl-1D-myo-inositol (1-16:1, 2-18:1) | Golgi membrane | 3.1.3.- | SAC1 | 22345606
PI 4-P phosphatase (1-18:0, 2-18:1), Golgi membrane | H2O + 1-phosphatidyl-1D-myo-inositol 4-phosphate (1-18:0, 2-18:1) => phosphate + 2 H+ + 1-phosphatidyl-1D-myo-inositol (1-18:0, 2-18:1) | Golgi membrane | 3.1.3.- | SAC1 | 22345606
PI 4-P phosphatase (1-18:1, 2-18:1), Golgi membrane | H2O + 1-phosphatidyl-1D-myo-inositol 4-phosphate (1-18:1, 2-18:1) => phosphate + 2 H+ + 1-phosphatidyl-1D-myo-inositol (1-18:1, 2-18:1) | Golgi membrane | 3.1.3.- | SAC1 | 22345606
PI 3,5-P2 phosphatase (1-16:0, 2-16:1), cell envelope | H2O + 1-phosphatidyl-1D-myo-inositol 3,5-bisphosphate (1-16:0, 2-16:1) => 2 H+ + 1-phosphatidyl-1D-myo-inositol 3-phosphate (1-16:0, 2-16:1) + phosphate | cell envelope | 3.1.3.-, 3.1.3.36 | INP52 or INP53 | 22345606
PI 3-P phosphatase (1-16:0, 2-16:1), cell envelope | H2O + 1-phosphatidyl-1D-myo-inositol 3-phosphate (1-16:0, 2-16:1) => 2 H+ + 1-phosphatidyl-1D-myo-inositol (1-16:0, 2-16:1) + phosphate | cell envelope | 3.1.3.-, 3.1.3.36 | INP52 or INP53 | 22345606
phosphatidylinositol 4-kinase (1-16:0, 2-16:1), cell envelope | H+ + ATP + 1-phosphatidyl-1D-myo-inositol (1-16:0, 2-16:1) => ADP + 1-phosphatidyl-1D-myo-inositol 4-phosphate (1-16:0, 2-16:1) | cell envelope | 2.7.1.67 | LSB6 or STT4 | 22345606
PI 4-P 5-kinase (1-16:0, 2-16:1), cell envelope | H+ + ATP + 1-phosphatidyl-1D-myo-inositol 4-phosphate (1-16:0, 2-16:1) => ADP + 1-phosphatidyl-1D-myo-inositol 4,5-bisphosphate (1-16:0, 2-16:1) | cell envelope | 2.7.1.68 | MSS4 | 22345606
PI 4,5-P2 phosphatase (1-16:0, 2-16:1), cell envelope | 1-phosphatidyl-1D-myo-inositol 4,5-bisphosphate (1-16:0, 2-16:1) + H2O => 2 H+ + 1-phosphatidyl-1D-myo-inositol 4-phosphate (1-16:0, 2-16:1) + phosphate | cell envelope | 3.1.3.-, 3.1.3.36 | INP51 or INP52 or INP53 | 22345606
PI 4-P phosphatase (1-16:0, 2-16:1), cell envelope | 1-phosphatidyl-1D-myo-inositol 4-phosphate (1-16:0, 2-16:1) + H2O => 2 H+ + 1-phosphatidyl-1D-myo-inositol (1-16:0, 2-16:1) + phosphate | cell envelope | 3.1.3.-, 3.1.3.36 | INP52 or INP53 | 22345606
PI 3,5-P2 phosphatase (1-16:1, 2-16:1), cell envelope | H2O + 1-phosphatidyl-1D-myo-inositol 3,5-bisphosphate (1-16:1, 2-16:1) => 2 H+ + phosphate + 1-phosphatidyl-1D-myo-inositol 3-phosphate (1-16:1, 2-16:1) | cell envelope | 3.1.3.-, 3.1.3.36 | INP52 or INP53 | 22345606
PI 3-P phosphatase (1-16:1, 2-16:1), cell envelope | H2O + 1-phosphatidyl-1D-myo-inositol 3-phosphate (1-16:1, 2-16:1) => 2 H+ + 1-phosphatidyl-1D-myo-inositol (1-16:1, 2-16:1) + phosphate | cell envelope | 3.1.3.-, 3.1.3.36 | INP52 or INP53 | 22345606
phosphatidylinositol 4-kinase (1-16:1, 2-16:1), cell envelope | H+ + ATP + 1-phosphatidyl-1D-myo-inositol (1-16:1, 2-16:1) => ADP + 1-phosphatidyl-1D-myo-inositol 4-phosphate (1-16:1, 2-16:1) | cell envelope | 2.7.1.67 | LSB6 or STT4 | 22345606
PI 4-P 5-kinase (1-16:1, 2-16:1), cell envelope | H+ + ATP + 1-phosphatidyl-1D-myo-inositol 4-phosphate (1-16:1, 2-16:1) => ADP + 1-phosphatidyl-1D-myo-inositol 4,5-bisphosphate (1-16:1, 2-16:1) | cell envelope | 2.7.1.68 | MSS4 | 22345606
PI 4,5-P2 phosphatase (1-16:1, 2-16:1), cell envelope | 1-phosphatidyl-1D-myo-inositol 4,5-bisphosphate (1-16:1, 2-16:1) + H2O => 2 H+ + 1-phosphatidyl-1D-myo-inositol 4-phosphate (1-16:1, 2-16:1) + phosphate | cell envelope | 3.1.3.-, 3.1.3.36 | INP51 or INP52 or INP53 | 22345606
PI 4-P phosphatase (1-16:1, 2-16:1), cell envelope | 1-phosphatidyl-1D-myo-inositol 4-phosphate (1-16:1, 2-16:1) + H2O => 2 H+ + 1-phosphatidyl-1D-myo-inositol (1-16:1, 2-16:1) + phosphate | cell envelope | 3.1.3.-, 3.1.3.36 | INP52 or INP53 | 22345606
PI 3,5-P2 phosphatase (1-18:0, 2-16:1), cell envelope | H2O + 1-phosphatidyl-1D-myo-inositol 3,5-bisphosphate (1-18:0, 2-16:1) => 2 H+ + phosphate + 1-phosphatidyl-1D-myo-inositol 3-phosphate (1-18:0, 2-16:1) | cell envelope | 3.1.3.-, 3.1.3.36 | INP52 or INP53 | 22345606
PI 3-P phosphatase (1-18:0, 2-16:1), cell envelope | H2O + 1-phosphatidyl-1D-myo-inositol 3-phosphate (1-18:0, 2-16:1) => 2 H+ + 1-phosphatidyl-1D-myo-inositol (1-18:0, 2-16:1) + phosphate | cell envelope | 3.1.3.-, 3.1.3.36 | INP52 or INP53 | 22345606
phosphatidylinositol 4-kinase (1-18:0, 2-16:1), cell envelope | H+ + ATP + 1-phosphatidyl-1D-myo-inositol (1-18:0, 2-16:1) => ADP + 1-phosphatidyl-1D-myo-inositol 4-phosphate (1-18:0, 2-16:1) | cell envelope | 2.7.1.67 | LSB6 or STT4 | 22345606
PI 4-P 5-kinase (1-18:0, 2-16:1), cell envelope | H+ + ATP + 1-phosphatidyl-1D-myo-inositol 4-phosphate (1-18:0, 2-16:1) => ADP + 1-phosphatidyl-1D-myo-inositol 4,5-bisphosphate (1-18:0, 2-16:1) | cell envelope | 2.7.1.68 | MSS4 | 22345606
PI 4,5-P2 phosphatase (1-18:0, 2-16:1), cell envelope | 1-phosphatidyl-1D-myo-inositol 4,5-bisphosphate (1-18:0, 2-16:1) + H2O => 2 H+ + 1-phosphatidyl-1D-myo-inositol 4-phosphate (1-18:0, 2-16:1) + phosphate | cell envelope | 3.1.3.-, 3.1.3.36 | INP51 or INP52 or INP53 | 22345606
PI 4-P phosphatase (1-18:0, 2-16:1), cell envelope | 1-phosphatidyl-1D-myo-inositol 4-phosphate (1-18:0, 2-16:1) + H2O => 2 H+ + 1-phosphatidyl-1D-myo-inositol (1-18:0, 2-16:1) + phosphate | cell envelope | 3.1.3.-, 3.1.3.36 | INP52 or INP53 | 22345606
PI 3,5-P2 phosphatase (1-18:1, 2-16:1), cell envelope | H2O + 1-phosphatidyl-1D-myo-inositol 3,5-bisphosphate (1-18:1, 2-16:1) => 2 H+ + phosphate + 1-phosphatidyl-1D-myo-inositol 3-phosphate (1-18:1, 2-16:1) | cell envelope | 3.1.3.-, 3.1.3.36 | INP52 or INP53 | 22345606
PI 3-P phosphatase (1-18:1, 2-16:1), cell envelope | H2O + 1-phosphatidyl-1D-myo-inositol 3-phosphate (1-18:1, 2-16:1) => 2 H+ + 1-phosphatidyl-1D-myo-inositol (1-18:1, 2-16:1) + phosphate | cell envelope | 3.1.3.-, 3.1.3.36 | INP52 or INP53 | 22345606
phosphatidylinositol 4-kinase (1-18:1, 2-16:1), cell envelope | H+ + ATP + 1-phosphatidyl-1D-myo-inositol (1-18:1, 2-16:1) => ADP + 1-phosphatidyl-1D-myo-inositol 4-phosphate (1-18:1, 2-16:1) | cell envelope | 2.7.1.67 | LSB6 or STT4 | 22345606
PI 4-P 5-kinase (1-18:1, 2-16:1), cell envelope | H+ + ATP + 1-phosphatidyl-1D-myo-inositol 4-phosphate (1-18:1, 2-16:1) => ADP + 1-phosphatidyl-1D-myo-inositol 4,5-bisphosphate (1-18:1, 2-16:1) | cell envelope | 2.7.1.68 | MSS4 | 22345606
PI 4,5-P2 phosphatase (1-18:1, 2-16:1), cell envelope | 1-phosphatidyl-1D-myo-inositol 4,5-bisphosphate (1-18:1, 2-16:1) + H2O => 2 H+ + 1-phosphatidyl-1D-myo-inositol 4-phosphate (1-18:1, 2-16:1) + phosphate | cell envelope | 3.1.3.-, 3.1.3.36 | INP51 or INP52 or INP53 | 22345606
PI 4-P phosphatase (1-18:1, 2-16:1), cell envelope | 1-phosphatidyl-1D-myo-inositol 4-phosphate (1-18:1, 2-16:1) + H2O => 2 H+ + 1-phosphatidyl-1D-myo-inositol (1-18:1, 2-16:1) + phosphate | cell envelope | 3.1.3.-, 3.1.3.36 | INP52 or INP53 | 22345606
PI 3,5-P2 phosphatase (1-16:0, 2-18:1), cell envelope | H2O + 1-phosphatidyl-1D-myo-inositol 3,5-bisphosphate (1-16:0, 2-18:1) => 2 H+ + phosphate + 1-phosphatidyl-1D-myo-inositol 3-phosphate (1-16:0, 2-18:1) | cell envelope | 3.1.3.-, 3.1.3.36 | INP52 or INP53 | 22345606
PI 3-P phosphatase (1-16:0, 2-18:1), cell envelope | H2O + 1-phosphatidyl-1D-myo-inositol 3-phosphate (1-16:0, 2-18:1) => 2 H+ + 1-phosphatidyl-1D-myo-inositol (1-16:0, 2-18:1) + phosphate | cell envelope | 3.1.3.-, 3.1.3.36 | INP52 or INP53 | 22345606
phosphatidylinositol 4-kinase (1-16:0, 2-18:1), cell envelope | H+ + ATP + 1-phosphatidyl-1D-myo-inositol (1-16:0, 2-18:1) => ADP + 1-phosphatidyl-1D-myo-inositol 4-phosphate (1-16:0, 2-18:1) | cell envelope | 2.7.1.67 | LSB6 or STT4 | 22345606
PI 4-P 5-kinase (1-16:0, 2-18:1), cell envelope | H+ + ATP + 1-phosphatidyl-1D-myo-inositol 4-phosphate (1-16:0, 2-18:1) => ADP + 1-phosphatidyl-1D-myo-inositol 4,5-bisphosphate (1-16:0, 2-18:1) | cell envelope | 2.7.1.68 | MSS4 | 22345606
PI 4,5-P2 phosphatase (1-16:0, 2-18:1), cell envelope | 1-phosphatidyl-1D-myo-inositol 4,5-bisphosphate (1-16:0, 2-18:1) + H2O => 2 H+ + 1-phosphatidyl-1D-myo-inositol 4-phosphate (1-16:0, 2-18:1) + phosphate | cell envelope | 3.1.3.-, 3.1.3.36 | INP51 or INP52 or INP53 | 22345606
PI 4-P phosphatase (1-16:0, 2-18:1), cell envelope | 1-phosphatidyl-1D-myo-inositol 4-phosphate (1-16:0, 2-18:1) + H2O => 2 H+ + 1-phosphatidyl-1D-myo-inositol (1-16:0, 2-18:1) + phosphate | cell envelope | 3.1.3.-, 3.1.3.36 | INP52 or INP53 | 22345606
PI 3,5-P2 phosphatase (1-16:1, 2-18:1), cell envelope | H2O + 1-phosphatidyl-1D-myo-inositol 3,5-bisphosphate (1-16:1, 2-18:1) => 2 H+ + phosphate + 1-phosphatidyl-1D-myo-inositol 3-phosphate (1-16:1, 2-18:1) | cell envelope | 3.1.3.-, 3.1.3.36 | INP52 or INP53 | 22345606
PI 3-P phosphatase (1-16:1, 2-18:1), cell envelope | H2O + 1-phosphatidyl-1D-myo-inositol 3-phosphate (1-16:1, 2-18:1) => 2 H+ + 1-phosphatidyl-1D-myo-inositol (1-16:1, 2-18:1) + phosphate | cell envelope | 3.1.3.-, 3.1.3.36 | INP52 or INP53 | 22345606
phosphatidylinositol 4-kinase (1-16:1, 2-18:1), cell envelope | H+ + ATP + 1-phosphatidyl-1D-myo-inositol (1-16:1, 2-18:1) => ADP + 1-phosphatidyl-1D-myo-inositol 4-phosphate (1-16:1, 2-18:1) | cell envelope | 2.7.1.67 | LSB6 or STT4 | 22345606
PI 4-P 5-kinase (1-16:1, 2-18:1), cell envelope | H+ + ATP + 1-phosphatidyl-1D-myo-inositol 4-phosphate (1-16:1, 2-18:1) => ADP + 1-phosphatidyl-1D-myo-inositol 4,5-bisphosphate (1-16:1, 2-18:1) | cell envelope | 2.7.1.68 | MSS4 | 22345606
PI 4,5-P2 phosphatase (1-16:1, 2-18:1), cell envelope | 1-phosphatidyl-1D-myo-inositol 4,5-bisphosphate (1-16:1, 2-18:1) + H2O => 2 H+ + 1-phosphatidyl-1D-myo-inositol 4-phosphate (1-16:1, 2-18:1) + phosphate | cell envelope | 3.1.3.-, 3.1.3.36 | INP51 or INP52 or INP53 | 22345606
PI 4-P phosphatase (1-16:1, 2-18:1), cell envelope | 1-phosphatidyl-1D-myo-inositol 4-phosphate (1-16:1, 2-18:1) + H2O => 2 H+ + 1-phosphatidyl-1D-myo-inositol (1-16:1, 2-18:1) + phosphate | cell envelope | 3.1.3.-, 3.1.3.36 | INP52 or INP53 | 22345606
PI 3,5-P2 phosphatase (1-18:0, 2-18:1), cell envelope | H2O + 1-phosphatidyl-1D-myo-inositol 3,5-bisphosphate (1-18:0, 2-18:1) => 2 H+ + phosphate + 1-phosphatidyl-1D-myo-inositol 3-phosphate (1-18:0, 2-18:1) | cell envelope | 3.1.3.-, 3.1.3.36 | INP52 or INP53 | 22345606
PI 3-P phosphatase (1-18:0, 2-18:1), cell envelope | H2O + 1-phosphatidyl-1D-myo-inositol 3-phosphate (1-18:0, 2-18:1) => 2 H+ + 1-phosphatidyl-1D-myo-inositol (1-18:0, 2-18:1) + phosphate | cell envelope | 3.1.3.-, 3.1.3.36 | INP52 or INP53 | 22345606
phosphatidylinositol 4-kinase (1-18:0, 2-18:1), cell envelope | H+ + ATP + 1-phosphatidyl-1D-myo-inositol (1-18:0, 2-18:1) => ADP + 1-phosphatidyl-1D-myo-inositol 4-phosphate (1-18:0, 2-18:1) | cell envelope | 2.7.1.67 | LSB6 or STT4 | 22345606
PI 4-P 5-kinase (1-18:0, 2-18:1), cell envelope | H+ + ATP + 1-phosphatidyl-1D-myo-inositol 4-phosphate (1-18:0, 2-18:1) => ADP + 1-phosphatidyl-1D-myo-inositol 4,5-bisphosphate (1-18:0, 2-18:1) | cell envelope | 2.7.1.68 | MSS4 | 22345606
PI 4,5-P2 phosphatase (1-18:0, 2-18:1), cell envelope | 1-phosphatidyl-1D-myo-inositol 4,5-bisphosphate (1-18:0, 2-18:1) + H2O => 2 H+ + 1-phosphatidyl-1D-myo-inositol 4-phosphate (1-18:0, 2-18:1) + phosphate | cell envelope | 3.1.3.-, 3.1.3.36 | INP51 or INP52 or INP53 | 22345606
PI 4-P phosphatase (1-18:0, 2-18:1), cell envelope | 1-phosphatidyl-1D-myo-inositol 4-phosphate (1-18:0, 2-18:1) + H2O => 2 H+ + 1-phosphatidyl-1D-myo-inositol (1-18:0, 2-18:1) + phosphate | cell envelope | 3.1.3.-, 3.1.3.36 | INP52 or INP53 | 22345606
PI 3,5-P2 phosphatase (1-18:1, 2-18:1), cell envelope | H2O + 1-phosphatidyl-1D-myo-inositol 3,5-bisphosphate (1-18:1, 2-18:1) => 2 H+ + phosphate + 1-phosphatidyl-1D-myo-inositol 3-phosphate (1-18:1, 2-18:1) | cell envelope | 3.1.3.-, 3.1.3.36 | INP52 or INP53 | 22345606
PI 3-P phosphatase (1-18:1, 2-18:1), cell envelope | H2O + 1-phosphatidyl-1D-myo-inositol 3-phosphate (1-18:1, 2-18:1) => 2 H+ + 1-phosphatidyl-1D-myo-inositol (1-18:1, 2-18:1) + phosphate | cell envelope | 3.1.3.-, 3.1.3.36 | INP52 or INP53 | 22345606
phosphatidylinositol 4-kinase (1-18:1, 2-18:1), cell envelope | H+ + ATP + 1-phosphatidyl-1D-myo-inositol (1-18:1, 2-18:1) => ADP + 1-phosphatidyl-1D-myo-inositol 4-phosphate (1-18:1, 2-18:1) | cell envelope | 2.7.1.67 | LSB6 or STT4 | 22345606
PI 4-P 5-kinase (1-18:1, 2-18:1), cell envelope | H+ + ATP + 1-phosphatidyl-1D-myo-inositol 4-phosphate (1-18:1, 2-18:1) => ADP + 1-phosphatidyl-1D-myo-inositol 4,5-bisphosphate (1-18:1, 2-18:1) | cell envelope | 2.7.1.68 | MSS4 | 22345606
PI 4,5-P2 phosphatase (1-18:1, 2-18:1), cell envelope | 1-phosphatidyl-1D-myo-inositol 4,5-bisphosphate (1-18:1, 2-18:1) + H2O => 2 H+ + 1-phosphatidyl-1D-myo-inositol 4-phosphate (1-18:1, 2-18:1) + phosphate | cell envelope | 3.1.3.-, 3.1.3.36 | INP51 or INP52 or INP53 | 22345606
PI 4-P phosphatase (1-18:1, 2-18:1), cell envelope | 1-phosphatidyl-1D-myo-inositol 4-phosphate (1-18:1, 2-18:1) + H2O => 2 H+ + 1-phosphatidyl-1D-myo-inositol (1-18:1, 2-18:1) + phosphate | cell envelope | 3.1.3.-, 3.1.3.36 | INP52 or INP53 | 22345606
PI 3,5-P2 phosphatase (1-16:0, 2-16:1), cytoplasm | H2O + 1-phosphatidyl-1D-myo-inositol 3,5-bisphosphate (1-16:0, 2-16:1) => 2 H+ + phosphate + 1-phosphatidyl-1D-myo-inositol 3-phosphate (1-16:0, 2-16:1) | cytoplasm | 3.1.3.-, 3.1.3.36 | INP52 or INP53 | 22345606
PI 3-P phosphatase (1-16:0, 2-16:1), cytoplasm | H2O + 1-phosphatidyl-1D-myo-inositol 3-phosphate (1-16:0, 2-16:1) => 2 H+ + phosphate + 1-phosphatidyl-1D-myo-inositol (1-16:0, 2-16:1) | cytoplasm | 3.1.3.-, 3.1.3.36, 3.1.3.64 | YMR1 or INP52 or INP53 | 22345606
PI 3,5-P2 phosphatase (1-16:1, 2-16:1), cytoplasm | H2O + 1-phosphatidyl-1D-myo-inositol 3,5-bisphosphate (1-16:1, 2-16:1) => 2 H+ + phosphate + 1-phosphatidyl-1D-myo-inositol 3-phosphate (1-16:1, 2-16:1) | cytoplasm | 3.1.3.-, 3.1.3.36 | INP52 or INP53 | 22345606
PI 3-P phosphatase (1-16:1, 2-16:1), cytoplasm | H2O + 1-phosphatidyl-1D-myo-inositol 3-phosphate (1-16:1, 2-16:1) => 2 H+ + phosphate + 1-phosphatidyl-1D-myo-inositol (1-16:1, 2-16:1) | cytoplasm | 3.1.3.-, 3.1.3.36, 3.1.3.64 | YMR1 or INP52 or INP53 | 22345606
PI 3,5-P2 phosphatase (1-18:0, 2-16:1), cytoplasm | H2O + 1-phosphatidyl-1D-myo-inositol 3,5-bisphosphate (1-18:0, 2-16:1) => 2 H+ + phosphate + 1-phosphatidyl-1D-myo-inositol 3-phosphate (1-18:0, 2-16:1) | cytoplasm | 3.1.3.-, 3.1.3.36 | INP52 or INP53 | 22345606
PI 3-P phosphatase (1-18:0, 2-16:1), cytoplasm | H2O + 1-phosphatidyl-1D-myo-inositol 3-phosphate (1-18:0, 2-16:1) => 2 H+ + phosphate + 1-phosphatidyl-1D-myo-inositol (1-18:0, 2-16:1) | cytoplasm | 3.1.3.-, 3.1.3.36, 3.1.3.64 | YMR1 or INP52 or INP53 | 22345606
PI 3,5-P2 phosphatase (1-18:1, 2-16:1), cytoplasm | H2O + 1-phosphatidyl-1D-myo-inositol 3,5-bisphosphate (1-18:1, 2-16:1) => 2 H+ + phosphate + 1-phosphatidyl-1D-myo-inositol 3-phosphate (1-18:1, 2-16:1) | cytoplasm | 3.1.3.-, 3.1.3.36 | INP52 or INP53 | 22345606
PI 3-P phosphatase (1-18:1, 2-16:1), cytoplasm | H2O + 1-phosphatidyl-1D-myo-inositol 3-phosphate (1-18:1, 2-16:1) => 2 H+ + phosphate + 1-phosphatidyl-1D-myo-inositol (1-18:1, 2-16:1) | cytoplasm | 3.1.3.-, 3.1.3.36, 3.1.3.64 | YMR1 or INP52 or INP53 | 22345606
PI 3,5-P2 phosphatase (1-16:0, 2-18:1), cytoplasm | H2O + 1-phosphatidyl-1D-myo-inositol 3,5-bisphosphate (1-16:0, 2-18:1) => 2 H+ + phosphate + 1-phosphatidyl-1D-myo-inositol 3-phosphate (1-16:0, 2-18:1) | cytoplasm | 3.1.3.-, 3.1.3.36 | INP52 or INP53 | 22345606
PI 3-P phosphatase (1-16:0, 2-18:1), cytoplasm | H2O + 1-phosphatidyl-1D-myo-inositol 3-phosphate (1-16:0, 2-18:1) => 2 H+ + phosphate + 1-phosphatidyl-1D-myo-inositol (1-16:0, 2-18:1) | cytoplasm | 3.1.3.-, 3.1.3.36, 3.1.3.64 | YMR1 or INP52 or INP53 | 22345606
PI 3,5-P2 phosphatase (1-16:1, 2-18:1), cytoplasm | H2O + 1-phosphatidyl-1D-myo-inositol 3,5-bisphosphate (1-16:1, 2-18:1) => 2 H+ + phosphate + 1-phosphatidyl-1D-myo-inositol 3-phosphate (1-16:1, 2-18:1) | cytoplasm | 3.1.3.-, 3.1.3.36 | INP52 or INP53 | 22345606
PI 3-P phosphatase (1-16:1, 2-18:1), cytoplasm | H2O + 1-phosphatidyl-1D-myo-inositol 3-phosphate (1-16:1, 2-18:1) => 2 H+ + phosphate + 1-phosphatidyl-1D-myo-inositol (1-16:1, 2-18:1) | cytoplasm | 3.1.3.-, 3.1.3.36, 3.1.3.64 | YMR1 or INP52 or INP53 | 22345606
PI 3,5-P2 phosphatase (1-18:0, 2-18:1), cytoplasm | H2O + 1-phosphatidyl-1D-myo-inositol 3,5-bisphosphate (1-18:0, 2-18:1) => 2 H+ + phosphate + 1-phosphatidyl-1D-myo-inositol 3-phosphate (1-18:0, 2-18:1) | cytoplasm | 3.1.3.-, 3.1.3.36 | INP52 or INP53 | 22345606
PI 3-P phosphatase (1-18:0, 2-18:1), cytoplasm | H2O + 1-phosphatidyl-1D-myo-inositol 3-phosphate (1-18:0, 2-18:1) => 2 H+ + phosphate + 1-phosphatidyl-1D-myo-inositol (1-18:0, 2-18:1) | cytoplasm | 3.1.3.-, 3.1.3.36, 3.1.3.64 | YMR1 or INP52 or INP53 | 22345606
PI 3,5-P2 phosphatase (1-18:1, 2-18:1), cytoplasm | H2O + 1-phosphatidyl-1D-myo-inositol 3,5-bisphosphate (1-18:1, 2-18:1) => 2 H+ + phosphate + 1-phosphatidyl-1D-myo-inositol 3-phosphate (1-18:1, 2-18:1) | cytoplasm | 3.1.3.-, 3.1.3.36 | INP52 or INP53 | 22345606
PI 3-P phosphatase (1-18:1, 2-18:1), cytoplasm | H2O + 1-phosphatidyl-1D-myo-inositol 3-phosphate (1-18:1, 2-18:1) => 2 H+ + phosphate + 1-phosphatidyl-1D-myo-inositol (1-18:1, 2-18:1) | cytoplasm | 3.1.3.-, 3.1.3.36, 3.1.3.64 | YMR1 or INP52 or INP53 | 22345606
PI 4,5-P2 phosphatase (1-16:0, 2-16:1), cytoplasm | H2O + 1-phosphatidyl-1D-myo-inositol 4,5-bisphosphate (1-16:0, 2-16:1) => 2 H+ + phosphate + 1-phosphatidyl-1D-myo-inositol 4-phosphate (1-16:0, 2-16:1) | cytoplasm | 3.1.3.-, 3.1.3.36 | INP51 or INP52 or INP53 | 22345606
PI 4-P phosphatase (1-16:0, 2-16:1), cytoplasm | H2O + 1-phosphatidyl-1D-myo-inositol 4-phosphate (1-16:0, 2-16:1) => 2 H+ + phosphate + 1-phosphatidyl-1D-myo-inositol (1-16:0, 2-16:1) | cytoplasm | 3.1.3.-, 3.1.3.36 | INP52 or INP53 | 22345606
PI 4,5-P2 phosphatase (1-16:1, 2-16:1), cytoplasm | H2O + 1-phosphatidyl-1D-myo-inositol 4,5-bisphosphate (1-16:1, 2-16:1) => 2 H+ + phosphate + 1-phosphatidyl-1D-myo-inositol 4-phosphate (1-16:1, 2-16:1) | cytoplasm | 3.1.3.-, 3.1.3.36 | INP51 or INP52 or INP53 | 22345606
PI 4-P phosphatase (1-16:1, 2-16:1), cytoplasm | H2O + 1-phosphatidyl-1D-myo-inositol 4-phosphate (1-16:1, 2-16:1) => 2 H+ + phosphate + 1-phosphatidyl-1D-myo-inositol (1-16:1, 2-16:1) | cytoplasm | 3.1.3.-, 3.1.3.36 | INP52 or INP53 | 22345606
PI 4,5-P2 phosphatase (1-18:0, 2-16:1), cytoplasm | H2O + 1-phosphatidyl-1D-myo-inositol 4,5-bisphosphate (1-18:0, 2-16:1) => 2 H+ + phosphate + 1-phosphatidyl-1D-myo-inositol 4-phosphate (1-18:0, 2-16:1) | cytoplasm | 3.1.3.-, 3.1.3.36 | INP51 or INP52 or INP53 | 22345606
PI 4-P phosphatase (1-18:0, 2-16:1), cytoplasm | H2O + 1-phosphatidyl-1D-myo-inositol 4-phosphate (1-18:0, 2-16:1) => 2 H+ + phosphate + 1-phosphatidyl-1D-myo-inositol (1-18:0, 2-16:1) | cytoplasm | 3.1.3.-, 3.1.3.36 | INP52 or INP53 | 22345606
PI 4,5-P2 phosphatase (1-18:1, 2-16:1), cytoplasm | H2O + 1-phosphatidyl-1D-myo-inositol 4,5-bisphosphate (1-18:1, 2-16:1) => 2 H+ + phosphate + 1-phosphatidyl-1D-myo-inositol 4-phosphate (1-18:1, 2-16:1) | cytoplasm | 3.1.3.-, 3.1.3.36 | INP51 or INP52 or INP53 | 22345606
PI 4-P phosphatase (1-18:1, 2-16:1), cytoplasm | H2O + 1-phosphatidyl-1D-myo-inositol 4-phosphate (1-18:1, 2-16:1) => 2 H+ + phosphate + 1-phosphatidyl-1D-myo-inositol (1-18:1, 2-16:1) | cytoplasm | 3.1.3.-, 3.1.3.36 | INP52 or INP53 | 22345606
PI 4,5-P2 phosphatase (1-16:0, 2-18:1), cytoplasm | H2O + 1-phosphatidyl-1D-myo-inositol 4,5-bisphosphate (1-16:0, 2-18:1) => 2 H+ + phosphate + 1-phosphatidyl-1D-myo-inositol 4-phosphate (1-16:0, 2-18:1) | cytoplasm | 3.1.3.-, 3.1.3.36 | INP51 or INP52 or INP53 | 22345606
PI 4-P phosphatase (1-16:0, 2-18:1), cytoplasm | H2O + 1-phosphatidyl-1D-myo-inositol 4-phosphate (1-16:0, 2-18:1) => 2 H+ + phosphate + 1-phosphatidyl-1D-myo-inositol (1-16:0, 2-18:1) | cytoplasm | 3.1.3.-, 3.1.3.36 | INP52 or INP53 | 22345606
PI 4,5-P2 phosphatase (1-16:1, 2-18:1), cytoplasm | H2O + 1-phosphatidyl-1D-myo-inositol 4,5-bisphosphate (1-16:1, 2-18:1) => 2 H+ + phosphate + 1-phosphatidyl-1D-myo-inositol 4-phosphate (1-16:1, 2-18:1) | cytoplasm | 3.1.3.-, 3.1.3.36 | INP51 or INP52 or INP53 | 22345606
PI 4-P phosphatase (1-16:1, 2-18:1), cytoplasm | H2O + 1-phosphatidyl-1D-myo-inositol 4-phosphate (1-16:1, 2-18:1) => 2 H+ + phosphate + 1-phosphatidyl-1D-myo-inositol (1-16:1, 2-18:1) | cytoplasm | 3.1.3.-, 3.1.3.36 | INP52 or INP53 | 22345606
PI 4,5-P2 phosphatase (1-18:0, 2-18:1), cytoplasm | H2O + 1-phosphatidyl-1D-myo-inositol 4,5-bisphosphate (1-18:0, 2-18:1) => 2 H+ + phosphate + 1-phosphatidyl-1D-myo-inositol 4-phosphate (1-18:0, 2-18:1) | cytoplasm | 3.1.3.-, 3.1.3.36 | INP51 or INP52 or INP53 | 22345606
PI 4-P phosphatase (1-18:0, 2-18:1), cytoplasm | H2O + 1-phosphatidyl-1D-myo-inositol 4-phosphate (1-18:0, 2-18:1) => 2 H+ + phosphate + 1-phosphatidyl-1D-myo-inositol (1-18:0, 2-18:1) | cytoplasm | 3.1.3.-, 3.1.3.36 | INP52 or INP53 | 22345606
PI 4,5-P2 phosphatase (1-18:1, 2-18:1), cytoplasm | H2O + 1-phosphatidyl-1D-myo-inositol 4,5-bisphosphate (1-18:1, 2-18:1) => 2 H+ + phosphate + 1-phosphatidyl-1D-myo-inositol 4-phosphate (1-18:1, 2-18:1) | cytoplasm | 3.1.3.-, 3.1.3.36 | INP51 or INP52 or INP53 | 22345606
PI 4-P phosphatase (1-18:1, 2-18:1), cytoplasm | H2O + 1-phosphatidyl-1D-myo-inositol 4-phosphate (1-18:1, 2-18:1) => 2 H+ + phosphate + 1-phosphatidyl-1D-myo-inositol (1-18:1, 2-18:1) | cytoplasm | 3.1.3.-, 3.1.3.36 | INP52 or INP53 | 22345606

Subsystem: Inositol phosphate metabolism